One subsystem of AGORA2 Streptococcus agalactiae GB00264, a genome-scale metabolic model of Streptococcus agalactiae GB00264, version 2.01: 471 reactions and 121 genes.

- ATP + Water => ADP + proton + hydrogenphosphate in the cytosol. Demand for ATP, Cytosolic, no gene assigned.
- => DNA replication in the cytosol. DNA replication, encoded by (gyrB or SAG0322_RS120175 or QOR44_RS03030) and (WP_000838178.1 or WP_001903776.1 or SAG0322_RS112295) and SAG0322_RS117630 and (SAG0322_RS120100 or dnaA) and (WP_001152975.1 or SAG0322_RS113535) and SAG0322_RS117335 and unknown gene and SAG0322_RS111485 and SAG0322_RS116825 and (SAG0322_RS116140 or WP_000246611.1) and SAG0322_RS113885 and (QOR44_RS07790 or SAG0322_RS114415) and SAG0322_RS116820 and SAG0322_RS116725 and (SAG0322_RS112965 or SAG0322_RS113440) and SAG0322_RS115025 and SAG0322_RS114295 and (WP_000221690.1 or SAG0322_RS114420) and SAG0322_RS120105 and SAG0322_RS114925 and SAG0322_RS118895 and SAG0322_RS120435 and unknown gene.
- => Protein biosynthesis in the cytosol. Protein biosynthesis, encoded by SAG0322_RS119905 and SAG0322_RS114760 and SAG0322_RS113485 and SAG0322_RS112905 and SAG0322_RS111390 and SAG0322_RS114740 and SAG0322_RS118305 and SAG0322_RS119310 and SAG0322_RS114795 and SAG0322_RS111900 and SAG0322_RS113890 and SAG0322_RS114755 and SAG0322_RS112640 and (SAG0322_RS114765 or SAG0322_RS115730) and SAG0322_RS114715 and SAG0322_RS114075 and SAG0322_RS114720 and SAG0322_RS114820 and SAG0322_RS115810 and SAG0322_RS119625 and SAG0322_RS114710 and SAG0322_RS119055 and SAG0322_RS115805 and SAG0322_RS112285 and SAG0322_RS114785 and SAG0322_RS119650 and SAG0322_RS114730 and SAG0322_RS114750 and SAG0322_RS119315 and SAG0322_RS119645 and SAG0322_RS118685 and SAG0322_RS111160 and SAG0322_RS115110 and SAG0322_RS114830 and SAG0322_RS113705 and SAG0322_RS113880 and SAG0322_RS112580 and SAG0322_RS114745 and SAG0322_RS117455 and SAG0322_RS119660 and SAG0322_RS112515 and SAG0322_RS112910 and SAG0322_RS114705 and SAG0322_RS113320 and SAG0322_RS120300 and SAG0322_RS114080 and SAG0322_RS112520 and SAG0322_RS113290 and SAG0322_RS120155 and unknown gene and SAG0322_RS112590 and SAG0322_RS114725 and SAG0322_RS114780 and SAG0322_RS114770 and SAG0322_RS114070 and (SAG0322_RS118900 or fmt) and SAG0322_RS113250 and SAG0322_RS119285 and SAG0322_RS113060 and SAG0322_RS114695 and SAG0322_RS114735 and SAG0322_RS119260 and SAG0322_RS115395 and SAG0322_RS115920 and SAG0322_RS119890 and SAG0322_RS120045 and SAG0322_RS119655 and SAG0322_RS117270 and unknown gene and SAG0322_RS120500 and SAG0322_RS118675 and SAG0322_RS112985 and SAG0322_RS113715 and SAG0322_RS114815 and SAG0322_RS114790 and SAG0322_RS114700 and SAG0322_RS114775.
- => RNA transcription in the cytosol. RNA transcription, encoded by SAG0322_RS117310 and SAG0322_RS112730 and SAG0322_RS112665 and SAG0322_RS117330 and SAG0322_RS117315 and unknown genes and SAG0322_RS118420 and (rpoD or SAG0322_RS112300) and SAG0322_RS119065 and SAG0322_RS119070 and (WP_000754611.1 or SAG0322_RS118565) and SAG0322_RS114825.
Boundary reactions, cytosol, leaves the system: 5-deoxyribose; 5-Methylthio-D-ribose; Hydroquinone; Sodium; Biotin; 5-Deoxyadenosine; teichuronic acid (GlcA + GalNac, 45 repeating unit).
Boundary reactions, cytosol, both ways: 4,5-dihydroxy-2,3-pentanedione; Produced biomass; Peptidoglycan polymer (n-1 subunits); Sulfur.
Boundary reactions, extracellular space, both ways: 1-hydroxy S-ibuprofen; 1-hydroxy S-ibuprofen-glucuronide; 1-OH-midazolam-glucuronide; 1-OH-midazolam; meso-2,6-Diaminoheptanedioate; 2-hydroxy-atorvastatin-acid / ortho-hydroxy-atorvastatin acid; 2-hydroxy-atorvastatin-acyl-glucuronide; 2-hydroxy-atorvastatin-lactone / ortho-hydroxy-atorvastatin lactone; 2-hydroxy-atorvastatin-lactone-glucuronide; 2-hydroxy-S-ibuprofen; 2-hydroxy S-ibuprofen-glucuronide; 2-Hydroxycarbamazepine; 2-Hydroxy Carbamazepine Glucuronide; 2-Hydroxymetronidazole; 2-Hydroxymetronidazole Glucuronide; 3-hydroxy S-ibuprofen; 3-hydroxy S-ibuprofen-glucuronide; 3-methoxy-acetaminophen; 3-Hydroxycarbamazepine; 3-Hydroxy Carbamazepine Glucuronide; 3-Hydroxydesloratadine; 3-Hydroxydesloratadine Glucuronide; 3-Hydroxy N-Desethylamiodarone (3-Hydroxy_MDEA) (M8); 3-Hydroxy N-Desethylamiodarone Glucuronide (3-Hydroxy_MDEA_Glc) (M15); 3-Hydroxymorphinan; 3-Hydroxymorphinan O-Glucuronide; 4-Amino-5-hydroxymethyl-2-methylpyrimidine; 4-Dehydroxytempol; 4-Dehydroxytempol 1-O-Glucuronide; 4-OH-midazolam-glucuronide; 4-Hydroxydiclofenac; 4-Hydroxydiclofenac Glucuronide; 4-Hydroxybenzyl Ketoprofen; 4-Hydroxybenzyl Ketoprofen Glucuronide; 4-Hydroxy Levamisole (M1); 4-Hydroxy Levamisole Glucuronide; 4-Hydroxymethamphetamine; 4-Hydroxymethamphetamine Glucuronide; 4-Hydroxypropanolol; 4-Hydroxypropranolol Glucuronide; 4-Hydroxytriazolam; 4-Hydroxy Triazolam Glucuronide; 4-Hydroxyvoriconazole; 4-Hydroxyvoriconazole Glucuronide; 4-OH-midazolam; 5-Hydroxy-Sulfapyridine; 5-Hydroxy-Sulfapyridine-O-Glucuronide; 5-hydroxy-fluvastatin; 5-hydroxy-fluvastatin-glucuronide; 6-beta-OH-gliclazide; 6-beta-OH-gliclazide-glucuronide; 6-hydroxy-fluvastatin; 6-hydroxy-fluvastatin-glucuronide; 7-beta-OH-gliclazide; 7-beta-OH-gliclazide-glucuronide; 7-hydroxy-Efavirenz; 7-hydroxy-Efavirenz Glucuronide; 8,14-Dihydroxyefavirenz; 8,14-Dihydroxyefavirenz Glucuronide; 8-hydroxy-Efavirenz; 8-hydroxy-Efavirenz Glucuronide; chenodeoxycholate; N-Hydroxylated Phenacetin; N-Hydroxylated Phenacetin Glucuronide; R-6-Hydroxywarfarin; R-6-Hydroxywarfarin Glucuronate; R-7-Hydroxywarfarin; R-7-Hydroxy Warfarin Glucuronate; R-8-Hydroxywarfarin; R-8-Hydroxywarfarin Glucuronate; S-4-Hydroxywarfarin; S-4-Hydroxywarfarin Glucuronate; S-6-Hydroxywarfarin; S-6-Hydroxywarfarin Glucuronate; Acetate; Acetyl 4-Aminobenzoylglycine; Acetyl 4-Aminobenzoylglycine Glucuronide; Acetaldehyde; N-acetyl-D-glucosamine; acetaminophen/ paracetamol; Acetaminophen Glucuronide; Acetaminophen glucuronide; N-acetylneuraminate; (R)-Acetoin; Adenine; Adenosylcobalamin; L-alanine; L-alanyl-L-aspartate; L-alanyl-L-glutamine; L-alanyl-L-glutamate; L-alanylglycine; L-alanyl-L-histidine; L-alanyl-L-leucine; L-alanyl-L-threonine; 4-Hydroxyalprazolam; 4-Hydroxyalprazolam Glucuronide; Alpha-Hydroxyalprazolam; Alpha-Hydroxyalprazolam Glucuronide; Desmethylalfentanil (AM14); Desmethylalfentanil Glucuronide (AM14 Glucuronide); AM1c (cyclosporine); AM1c-glucuronide (cyclosporine); N-(4-Hydroxyphenyl)Propanamide (AM5); N-(4-Hydroxyphenyl)Propanamide Glucuronide (AM5 Glucuronide); Desmethylnoralfentanil (AM6); Desmethylnoralfentanil Glucuronide (AM6 Glucuronide); Amiodarone; Carboxylamiodarone (M12); Carboxylamiodarone Glucuronide (M19); Amiodarone Glucuronide (M16); 4-Aminobenzoylglycine; 4-Aminobenzoylglycine Glucuronide; Oxidation Product Of M3 M6; Amantadine M6 Glucuronide; L-arabinose; Arbutin; L-arginine; Arsenobetaine; L-asparagine; L-aspartate; atorvastatin-acid; atorvastatin-acyl-glucuronide / G2; atorvastatin-ether-glucuronide -G1; atorvastatin-lactone; atorvastatin-lactone-ether-glucuronide / G3; (Bis-(P-Hydroxyphenyl)-Pyridyl-2-Methane; Bis-(P-Hydroxy-Phenyl)-Pyridyl-2-Methane Glucuronide; BILR 355; BILR M10; BILR M12; BILR M14; BILR M15; BILR M16; BILR M7; Bosentan; Bosentan Glucuronide; Biotin; benzoate; Benzoic Acid Glucuronide; calcium(2+); S-carboxy ibuprofen; S-carboxy ibuprofen glucuronide; Carbamazepine; Carbamazepine Glucuronide; Cadmium; CD6168; CD6168 Glucuronide; cellobiose; L-cysteinylglycine; Chloramphenicol.
Boundary reactions, extracellular space, both ways: Chloramphenicol 3-Glucuronide; Choline; Cholate; Choline sulfate; Citrate; Chloride; Celecoxib; Carboxycelecoxib; Carboxycelecoxib Glucuronide; Celecoxib Glucuronide; Clopidogrel Carboxylic Acid; Clopidogrel Acyl-Beta-D-Glucuronide; Carbon dioxide; Co2+; L-Carnitine; cerivastatin-M1; cerivastatin-M23; crotonobetaine; Cu2+; cerivastatin-M1-glucuronide; cerivastatin-M23-glucuronide; L-cysteine; Deaminated Amiodarone (M5); Deaminated Amiodarone Glucuronide (M14); Diclofenac; Diclofenac Acyl Glucuronide; deoxycholic acid; Di-N-Desethylamiodarone (DDEA); Di-N-Desethylamiodarone Glucuronide Conjugate (DDEA_Glc); Desmethylastemizole; Desmethylastemozole Glucuronide; Gemcitabine; 2,2-Difluorodeoxyuridine; glycochenodeoxycholate; 1,4-Dihydroxy-2-naphthoate; Diacetyl; Digoxin; Digoxin 16-Glucuronide; Deleobuvir; Deleobuvir Glucuronide; 5-O-Desmethyl Donepezil; 6-O-Desmethyldonepezil; Donepezil Metabolite M11; Donepezil Metabolite M12; Donepezil Metabolite M13; Donepezil Metabolite M14; Donepezil Metabolite M9; Etravarine Dihydroxylated (M4, M5, M6); Etravarine Dihydroxylated Glucuronide; Dihydroxyvoriconazole; Dihydroxyvoriconazole Glucuronide; 2-deoxy-D-ribose; Dextrorphan; Dextrorphan O-Glucuronide; Efavirenz; Efavirenz Glucuronide; Eltrombopag; Eltrombopag Glucuronide (M2); Eltrombopag M3 (Glucuronide Conjugate); Eltrombopag M4 (Glucuronide Conjugate); Estradiol c; Estriol c; Estrone cytosol; Ethanol; Ezetimibe; Ezetimibe Glucuronide; Fe2+; Fe3+; Ferrichrome; Formate; D-Fructose; fluvastatin; fluvstatin-glucuronide; des-isopropyl-dihydro-fluvastatin-tetranor; des-isopropyl-dihydro-fluvastatin-tetranor-glucuronide; D-Galactose; galactitol; D-Glucosamine; gamma-butyrobetaine; glycocholate; glucuronide-conjugate of 3-methoxy-acetaminophen; D-glucose; D-glucuronate; L-glutamine; Galantamine; Galantamine Glucuronide; L-glutamate; Glycine; Glycyl-L-asparagine; Glycyl-L-aspartate; glycine betaine; Glycerol; Glycerol 3-phosphate; Gly-Cys; Glycyl-L-glutamine; Glycyl-L-glutamate; Glycylleucine; Glycyl-L-methionine; Glycylphenylalanine; Glycylproline; Glycyl-L-tyrosine; Gemfibrozil; Gemfibrozil 1-O-Beta-Glucuronide; Gemfibrozil M1 (4-Ring Hydroxylated Metabolite); Gemfibrozil M2 (Benzyl Alcohol Metabolite); Gemfibrozil M3 (Benzoic Acid Metabolite); M3 Glucuronide; M2 Glucuronide; M1 Glucuronide; glucuronide-thiomethyl-acetaminophen conjugate; proton; Water; Hydrogen sulfide; L-histidine; Hesperetin; Hesperetin 3,7-Diglucuronide; Hesperetin 3-O-Glucuronide (Aglycone Of Hesperidin); Hesperetin 3-O-Sulfate; Hesperetin 3-O-Glucuronide 7-Sulfate; Hesperetin 7-O-Glucuronide (Aglycone Of Hesperidin); Hesperetin 7-O-Sulfate; Hesperetin 7-O-Glucuronide 3-Sulfate; ibuprofen-S; ibuprofen acyl glucuronide; L-isoleucine; Indomethacin; Indomethacin Glucuronide; Indinavir; Indanyl Glucuronide M1; Isosorbide 5-Mononitrate; Isosorbide 5-Mononitrate 2-Beta-D-Glucuronide; potassium; Ketoprofen (2-(3-Benzoylphenyl)Propionic Acid); Ketoprofen Glucuronide; D-lactate; L-lactate; L-leucine; Losartan-E3174/ losartan-M6; Losartan; Losartan-N1-glucuronide; Losartan-M4 (glucuronide derivative); Losartan-N2-glucuronide / Losartan-M7; L-lysine; Maltose; Maltohexaose; maltotriose; D-Mannose; mannotriose (beta-1,4); Midazolam; Midazolam Glucuronide.
Boundary reactions, extracellular space, both ways: Midazolam-Glucuronide; D-Methionine; L-methionine; L-methionyl-L-alanine; L-methionine-R-sulfoxide; L-Methionine Sulfoxide; magnesium; Misonidazole; Misonidazole Glucuronide; Mn2+; D-Mannitol; Menaquinone 7; Menaquinone 8; Morphine; Morphine 3-Glucuronide; Morphine 6-Glucuronide; Metronidazole; Metronidazole Beta-D-Glucuronide; Sodium; Nicotinate; Ammonium; Nisoldipine (M5); Nisoldipine (M5) Glucuronide; Norverapamil; Norverapamil Glucuronide; O2; O-Desmethylepigalantamine; O-Desmethylepigalantamine Glucuronide; O-Desmethylgalantamine; O-Desmethylgalantamine Glucuronide; Etravarine Monohydroxylated (M1, M2, M3); Etravarine Monohydroxylated Glucuronide (M7); P-Hydroxyphenobarbital; Phenobarbital O-Glucuronide; Ornithine; L-phenylalanine; Protoheme; p-hydroxyphenylpropionic acid; 3-(3-Hydroxyphenyl)Propionate Glucuronide; Phenacetin Glucuronide; hydrogenphosphate; (R)-Pantothenate; L-proline; Probenecid; Probenecid Acyl Beta-D-Glucuronide; Prontosil; Prontosil Glucuronide; Propranolol; Propranolol Glucuronide; Paroxetine Mi; Paroxetine Mii; Paroxetine Mii Glucuronide; Paroxetine Mi Glucuronide; Putrescine; pitavastatin; pitavastatin-glucuronide; pullulan (n=1200 repeat units, alpha-1,4 and alph-1,6 bounds); pravastatin; pravastatin glucuronide; Ubiquinone-8; R406; Lactam N-Glucuronide Of R406; R529; Glucuronide R529; Regorafenib; Repaglinide; Repaglinide Acyl-Beta-D-Glucuronide; D-ribose; Riboflavin; SKF 104557 (N-Despropyl Ropinirole); SKF 104557 Carbamyl Glucuronide; SKF 96990; SKF 96990 Glucuronide; Hydroxy Ropinirole; SKF 89124 Glucuronide; rosuvastatin; rosuvastatin-glucuronide; Salicin; Sb-611855 (Intermediate Of M3); Sb_Y (Intermediate Of M4); D-glucitol; SCH 488128; SCH 57871; SCH 57871 Glucuronide; L-serine; Nw 1689 (N-Dealkylated Safinamide); Nw 1689 Acyl Glucuronide; Sulfathiazole; Sulfathiazole Glucuronide; simvastatin-acyl-glucuronide; 2-Sulfamoylacetylphenol; 2-Sulfamoylacetylphenol Glucuronide; simvastatin dihydroxy acid form; SN-38; SN38 glucuronide; sulfate; Spermidine; Sulfinpyrazone; Sulfinpyrazone Glucuronide; Sulfinpyrazone Sulfone; Sulfinpyrazone Sulfone Glucuronide; Sitagliptin; Sitagliptin M3 (Ether Glucuronide Conjugate Of A Hydroxylated Derivative); Sitagliptin M4 (N-Carbomyl Glucuronide Conjugate); Succinate; Sucrose; N-(2-Methyl-3-Chlorophenyl)-Anthranilic Acid; Taurine; taurocholate; taurochenodeoxycholate; Taurodeoxycholic acid; Troglitazone; Troglitazone Glucuronide; Thiamin; L-threonine; thiomethyl-sulphoxide-conjugate-acetaminophen; Tolfenamic Acid; Tolfenamic Acid 1A; Tolfenamic Acid 1B; Tolfenamic Acid 1X; Tolfenamic Acid 2; Tolfenamic Acid 2A; Tolfenamic Acid 3; Tolfenamic Acid 4; N-(2-Hydroxymethyl-3-Chlorophenyl)-Anthranilic Acid; N-(2-Hydroxymethyl-3-Chloro-4-Hydroxyphenyl)-Anthranilic Acid; N-(2-Formyl-3-Chlorophenyl) Anthranilic Acid; N-(2-Methyl-3- Chloro-4-Hydroxyphenyl)-Anthranilic Acid; Tolfenamic Acid M4A; N-(2-Methyl-3-Chloro-5-Hydroxyphenyl)-Anthranilic Acid; Tolfenamic Acid M5A; Tolfenamic Acid M5B; N-(2-Carboxy-3-Chlorophenyl)-Anthranilic Acid; N-(2-Methyl-3-Chloro-4-Metoxyphenyl)-Anthranilic Acid; Telmisartan; Telmisartan Glucuronide; thiomethyl-conjugate-acetaminophen; Tolcapone; Tolcapone N-Acetyl Amino Metabolite; Tolcapone N-Acetyl Amino Glucuronide; Tolcapone Amine Derivative; Tolcapone Amine Glucuronide; Tolcapone 3-Beta-D-Glucuronide; Tempol 1-O-Glucuronide And 4-O-Glucoside; Tempol 4-O-Glucoside; Tempol 4-O-Glucuronide; Tempol Hydroxylamine; Trehalose; L-tryptophan; thiomethyl-sulphoxide-acetaminophen-glucuronide.
Boundary reactions, extracellular space, both ways: L-tyrosine; uracil; Urea; L-valine; Xanthine; Zinc.

Subsystem: Exchange/demand reaction